Ubiquinone and other terpenoid-quinone biosynthesis in Paracoccus denitrificans
Subsystem of Paracoccus_denitrificans (SergioBordel/ModelParacoccus), a genome-scale metabolic model of Paracoccus denitrificans. It holds 11 reactions and 7 genes.
The model file names no subsystems; reactions are grouped by the subsystem or pathway that their identifiers have in BiGG, VMH, KEGG or MetaCyc, so a group may be only a fragment of its pathway.

reaction | equation | compartment | EC | gene rule | PMID
solanesyl-diphosphate:4-hydroxybenzoate nonaprenyltransferase | 4-Hydroxybenzoate + Solanesyl diphosphate <-> PPi + H+ + Nonaprenyl-4-hydroxybenzoate | cytosol_0 | 2.5.1.39 | 6666666.653812.peg.641 | -
all trans octaprenyl diphosphate 4 hydroxybenzoate 3 octaprenyltransferase | 4-Hydroxybenzoate + Farnesylfarnesylgeraniol -> PPi + H+ + 3-Octaprenyl-4-hydroxybenzoate | cytosol_0 | 2.5.1.-, 2.5.1.39 | - | -
3 octaprenyl 4 hydroxybenzoate carboxy lyase | H+ + 3-Octaprenyl-4-hydroxybenzoate -> CO2 + 2-Octaprenylphenol | cytosol_0 | 4.1.1.- | - | -
rxn03394 | NADPH + O2 + H+ + 2-Octaprenylphenol -> H2O + NADP + 2-Octaprenyl-6-hydroxyphenol | cytosol_0 | 1.14.13.- | - | -
S adenosyl L methionine 3 all trans octaprenylbenzene 1 2 diol 2 O methyltransferase | S-Adenosyl-L-methionine + 2-Octaprenyl-6-hydroxyphenol <-> S-Adenosyl-homocysteine + H+ + 2-Octaprenyl-6-methoxyphenol | cytosol_0 | 2.1.1.222 | 6666666.653812.peg.2658 | -
3-demethylubiquinone-9 3-o-methyltransferase | S-Adenosyl-L-methionine + 2-Octaprenyl-3-methyl-5-hydroxy-6-methoxy-1,4-benzoquinone <-> S-Adenosyl-homocysteine + H+ + Ubiquinone-8 | cytosol_0 | 2.1.1.64 | 6666666.653812.peg.2658 | -
rxn03397_c0 | S-Adenosyl-L-methionine + 2-Octaprenyl-6-methoxy-1,4-benzoquinone -> S-Adenosyl-homocysteine + H+ + 2-Octaprenyl-3-methyl-6-methoxy-1,4-benzoquinone | cytosol_0 | 2.1.1.201 | - | -
2 Octaprenyl 3 methyl 6 methoxy 1 4 benzoquinone NADPH2 oxygen oxidoreductase | NADPH + O2 + H+ + 2-Octaprenyl-3-methyl-6-methoxy-1,4-benzoquinone -> H2O + NADP + 2-Octaprenyl-3-methyl-5-hydroxy-6-methoxy-1,4-benzoquinone | cytosol_0 | 1.14.13.- | - | -
L-Tyrosine:2-oxoglutarate aminotransferase | 2-Oxoglutarate + L-Tyrosine <-> L-Glutamate + p-hydroxyphenylpyruvate | cytosol_0 | 2.6.1.1, 2.6.1.5, 2.6.1.57 | 6666666.653812.peg.2188 or 6666666.653812.peg.3524 or 6666666.653812.peg.967 | -
Chorismate hydroxymutase | Chorismate <-> Isochorismate | cytosol_0 | 5.4.4.2, 5.4.99.6 | 6666666.653812.peg.2440 | -
4 2 carboxyphenyl 4 oxobutanoyl CoA dehydratase cyclizing | H+ + Succinylbenzoyl-CoA -> H2O + 1,4-Dihydroxy-2-naphthoyl-CoA | cytosol_0 | 4.1.3.36 | 6666666.653812.peg.3754 | -